Metabolic pathways - Lactococcus lactis subsp. cremoris A76 (part 4 of 5)
KEGG pathway llr01100
Organism: Lactococcus lactis subsp. cremoris A76 (Prokaryotes > Bacteria > Bacilli > Lactococcus)
Derived from the reference map by orthology, which does not show that the pathway is active here.

Further reactions:
  UDP-N-acetyl-alpha-D-glucosamine <=> UDP-N-acetyl-D-mannosamine (R00420, EC 5.1.3.14). Catalysed by UDP-N-acetylglucosamine 2-epimerase (non-hydrolysing): llh_6985.
  D-Ribose 5-phosphate <=> 5-Phospho-alpha-D-ribose 1-diphosphate. ATP + D-Ribose 5-phosphate <=> AMP + 5-Phospho-alpha-D-ribose 1-diphosphate (R01049, EC 2.7.6.1). Catalysed by ribose-phosphate pyrophosphokinase: llh_2800, llh_8695.
  2-Oxoadipate <=> Glutaryl-CoA. 2-Oxoadipate + CoA + NAD+ <=> Glutaryl-CoA + CO2 + NADH + H+ (R01933, EC 1.2.1.-). Catalysed by dihydrolipoyl dehydrogenase: llh_0195.
  Malonyl-[acyl-carrier protein] + Hexadecanoyl-[acp] <=> 3-Oxostearoyl-[acp]. Hexadecanoyl-[acp] + Malonyl-[acyl-carrier protein] <=> 3-Oxostearoyl-[acp] + Acyl-carrier protein + CO2 (R07762, EC 2.3.1.179). Catalysed by 3-oxoacyl-[acyl-carrier-protein] synthase II: llh_8935.
  3-Oxostearoyl-[acp] <=> (3R)-3-Hydroxyoctadecanoyl-[acyl-carrier protein]. 3-Oxostearoyl-[acp] + NADPH + H+ <=> (3R)-3-Hydroxyoctadecanoyl-[acyl-carrier protein] + NADP+ (R07763, EC 1.1.1.100). Catalysed by 3-oxoacyl-[acyl-carrier protein] reductase: llh_7405, llh_8835, llh_8940.
  (3R)-3-Hydroxyoctadecanoyl-[acyl-carrier protein] <=> (2E)-Octadecenoyl-[acp]. (3R)-3-Hydroxyoctadecanoyl-[acyl-carrier protein] <=> (2E)-Octadecenoyl-[acp] + H2O (R07764, EC 2.3.1.-, 4.2.1.-). Catalysed by 3-hydroxyacyl-[acyl-carrier-protein] dehydratase: llh_10180, llh_8925.
  (2E)-Octadecenoyl-[acp] <=> Octadecanoyl-[acyl-carrier protein]. (2E)-Octadecenoyl-[acp] + NADH + H+ <=> Octadecanoyl-[acyl-carrier protein] + NAD+ (R07765, EC 1.3.1.9). Catalysed by enoyl-[acyl-carrier protein] reductase I: llh_10175.
  Octanoic acid <=> [Lipoyl-carrier protein E2]-N6-octanoyl-L-lysine. ATP + Octanoic acid + Lipoyl-carrier protein E2 <=> [Lipoyl-carrier protein E2]-N6-octanoyl-L-lysine + AMP + Diphosphate (R12429, EC 6.3.1.20). Catalysed by lipoate---protein ligase: llh_0215.
  Retinol <=> Retinal. Retinol + NAD+ <=> Retinal + NADH + H+ (R02124, EC 1.1.1.1). Catalysed by alcohol dehydrogenase, propanol-preferring: llh_3100.
  CoA <=> Acyl-carrier protein. CoA + Apo-[acyl-carrier protein] <=> Adenosine 3',5'-bisphosphate + Acyl-carrier protein (R01625, EC 2.7.8.7). Catalysed by holo-[acyl-carrier protein] synthase: llh_8500.
  Propanoyl-CoA <=> Propanoyl phosphate. Propanoyl-CoA + Orthophosphate <=> Propanoyl phosphate + CoA (R00921, EC 2.3.1.8). Catalysed by phosphate acetyltransferase: llh_4145.
  L-Glutamate <=> L-Glutamine. L-Glutamine + H2O <=> L-Glutamate + Ammonia (R00256, EC 3.5.1.2, 6.3.5.5). Catalysed by carbamoyl-phosphate synthase large subunit: llh_7565; carbamoyl-phosphate synthase small subunit: llh_4495; phosphoribosylformylglycinamidine synthase subunit PurQ / glutaminase: llh_4920.
  L-Glutamate <=> D-Glutamate (R00260, EC 5.1.1.3). Catalysed by glutamate racemase: llh_7095.
  2-Oxoglutarate <=> L-Glutamate. 2 L-Glutamate + NADP+ <=> L-Glutamine + 2-Oxoglutarate + NADPH + H+ (R00114, EC 1.4.1.13). Catalysed by glutamate synthase (NADPH) large chain: llh_7120; glutamate synthase (NADPH) small chain: llh_7115.
  Pyridoxine <=> Pyridoxine phosphate. ATP + Pyridoxine <=> ADP + Pyridoxine phosphate (R01909, EC 2.7.1.35). Catalysed by pyridoxine kinase: llh_10575.
  Ammonia <=> Carbamoyl phosphate. ATP + Ammonia + HCO3- <=> ADP + Carbamoyl phosphate + H2O (R00150, EC 2.7.2.2). Catalysed by carbamate kinase: llh_11735, llh_11740.
  L-Aspartate <=> D-Aspartate (R00491, EC 5.1.1.13). Catalysed by aspartate racemase: llh_12960.
  Pyruvate <=> Acetyl phosphate. Pyruvate + Orthophosphate + Oxygen <=> Acetyl phosphate + Hydrogen peroxide + CO2 (R00207, EC 1.2.3.3). Catalysed by pyruvate oxidase: llh_11860.
  Acetyl phosphate <=> Acetate. Acetyl phosphate + H2O <=> Acetate + Orthophosphate (R00317, EC 3.6.1.7). Catalysed by acylphosphatase: llh_10005.
  Pyruvate <=> Acetyl-CoA. Acetyl-CoA + Formate <=> CoA + Pyruvate (R00212, EC 2.3.1.54). Catalysed by formate C-acetyltransferase: llh_9665.
  Pyruvate <=> (S)-Lactate. (S)-Lactate + NAD+ <=> Pyruvate + NADH + H+ (R00703, EC 1.1.1.27). Catalysed by L-lactate dehydrogenase: llh_10480, llh_2195, llh_6230, llh_7310.
  Pyruvate <=> (R)-Lactate. (R)-Lactate + NAD+ <=> Pyruvate + NADH + H+ (R00704, EC 1.1.1.28). Catalysed by D-lactate dehydrogenase (quinone): llh_13730, dld2 (llh_14085).
  Pyruvate <=> L-Cysteine. L-Cysteine + H2O <=> Hydrogen sulfide + Pyruvate + Ammonia (R00782, EC 4.4.1.13). Catalysed by cysteine-S-conjugate beta-lyase: llh_8905; cysteine-S-conjugate beta-lyase: llh_11045.
  L-Cystine <=> Thiocysteine. L-Cystine + H2O <=> Pyruvate + Ammonia + Thiocysteine (R02408, EC 4.4.1.13). Catalysed by cysteine-S-conjugate beta-lyase: llh_8905; cysteine-S-conjugate beta-lyase: llh_11045.
  D-Alanine <=> D-Alanyl-D-alanine. ATP + 2 D-Alanine <=> ADP + Orthophosphate + D-Alanyl-D-alanine (R01150, EC 6.3.2.4). Catalysed by D-alanine-D-alanine ligase: llh_2000.
  D-Alanine <=> O-D-Alanyl-poly(ribitol phosphate). ATP + D-Alanine + Poly(ribitol phosphate) <=> AMP + Diphosphate + O-D-Alanyl-poly(ribitol phosphate) (R02718, EC 6.1.1.13). Catalysed by D-alanine--poly(phosphoribitol) ligase subunit 1: llh_6950; D-alanine--poly(phosphoribitol) ligase subunit 2: llh_6940.
  L-Cysteine + [Enzyme]-cysteine <=> [Enzyme]-S-sulfanylcysteine. [Enzyme]-cysteine + L-Cysteine <=> [Enzyme]-S-sulfanylcysteine + L-Alanine (R07460, EC 2.8.1.7). Catalysed by cysteine desulfurase: llh_10350, llh_2790.
  3-Sulfino-L-alanine <=> Hypotaurine. 3-Sulfino-L-alanine <=> Hypotaurine + CO2 (R02466, EC 4.1.1.15). Catalysed by glutamate decarboxylase: llh_7145.
  Taurine <=> L-Cysteate. L-Cysteate <=> Taurine + CO2 (R01682, EC 4.1.1.15). Catalysed by glutamate decarboxylase: llh_7145.
  Pyruvate <=> (R)-Lactate. (R)-Lactate + Quinone <=> Pyruvate + Hydroquinone (R11591, EC 1.1.5.12). Catalysed by D-lactate dehydrogenase (quinone): llh_13730, dld2.
  Phosphoenolpyruvate <=> Pyruvate. Nucleoside triphosphate + Pyruvate <=> NDP + Phosphoenolpyruvate (R02320, EC 2.7.1.40). Catalysed by pyruvate kinase: llh_7315.
  2-Oxoglutarate <=> Succinyl-CoA. 2-Oxoglutarate + CoA + NAD+ <=> Succinyl-CoA + CO2 + NADH + H+ (R08549, EC 1.2.1.105). Catalysed by dihydrolipoyl dehydrogenase: llh_0195.
  D-Glutamate <=> D-Glutamine. D-Glutamine + H2O <=> D-Glutamate + Ammonia (R01579, EC 3.5.1.2). Catalysed by phosphoribosylformylglycinamidine synthase subunit PurQ / glutaminase: llh_4920.
  (S)-Malate <=> (S)-Lactate. (S)-Malate <=> (S)-Lactate + CO2 (R11074, EC 4.1.1.101). Catalysed by malolactic enzyme: llh_8140, llh_8145.
  2-Hydroxy-6-oxoocta-2,4,7-trienoate <=> 3-Vinylcatechol. 3-Vinylcatechol + Oxygen <=> 2-Hydroxy-6-oxoocta-2,4,7-trienoate (R05404, EC 1.13.11.2). Catalysed by catechol 2,3-dioxygenase: llh_8115.
  (S)-3-Hydroxyisobutyrate <=> (S)-Methylmalonate semialdehyde. (S)-3-Hydroxyisobutyrate + NAD+ <=> (S)-Methylmalonate semialdehyde + NADH + H+ (R05066, EC 1.1.1.31). Catalysed by 3-hydroxyisobutyrate dehydrogenase: llh_12910.
  2-Phenylacetamide <=> Phenylacetic acid. 2-Phenylacetamide + H2O <=> Phenylacetic acid + Ammonia (R02540, EC 3.5.1.4). Catalysed by amidase: llh_1055.
  GTP <=> Guanosine 3'-diphosphate 5'-triphosphate. ATP + GTP <=> AMP + Guanosine 3'-diphosphate 5'-triphosphate (R00429, EC 2.7.6.5). Catalysed by GTP diphosphokinase / guanosine-3',5'-bis(diphosphate) 3'-diphosphatase: llh_0675; GTP pyrophosphokinase: llh_2120, llh_8315.
  Guanosine 3',5'-bis(diphosphate) <=> GDP. Guanosine 3',5'-bis(diphosphate) + H2O <=> GDP + Diphosphate (R00336, EC 3.1.7.2). Catalysed by GTP diphosphokinase / guanosine-3',5'-bis(diphosphate) 3'-diphosphatase: llh_0675.
  GDP <=> GTP. GTP + Pyruvate <=> GDP + Phosphoenolpyruvate (R00430, EC 2.7.1.40). Catalysed by pyruvate kinase: llh_7315.
  Guanine <=> GMP. GMP + Diphosphate <=> Guanine + 5-Phospho-alpha-D-ribose 1-diphosphate (R01229, EC 2.4.2.22, 2.4.2.8). Catalysed by hypoxanthine phosphoribosyltransferase: llh_0090, llh_4995; xanthine phosphoribosyltransferase: llh_6365.
  Xanthine <=> Xanthosine 5'-phosphate. Xanthosine 5'-phosphate + Diphosphate <=> Xanthine + 5-Phospho-alpha-D-ribose 1-diphosphate (R02142, EC 2.4.2.22, 2.4.2.8). Catalysed by hypoxanthine phosphoribosyltransferase: llh_0090, llh_4995; xanthine phosphoribosyltransferase: llh_6365.
  Xanthosine 5'-phosphate <=> Xanthosine. Xanthosine 5'-phosphate + H2O <=> Xanthosine + Orthophosphate (R02719, EC 3.1.3.5). Catalysed by 5'-nucleotidase: llh_5995.
  Xanthosine <=> Xanthine. Xanthosine + Orthophosphate <=> Xanthine + alpha-D-Ribose 1-phosphate (R02297, EC 2.4.2.1). Catalysed by purine-nucleoside phosphorylase: llh_7990.
  dGTP <=> dGMP. dGTP + H2O <=> dGMP + Diphosphate (R01855, EC 3.6.1.-). Catalysed by XTP/dITP diphosphohydrolase: llh_7090.
  Deoxyguanosine <=> dGMP. dGMP + H2O <=> Deoxyguanosine + Orthophosphate (R01968, EC 3.1.3.5). Catalysed by 5'-nucleotidase: llh_5995.
  Deoxyguanosine <=> Guanine. Deoxyguanosine + Orthophosphate <=> Guanine + 2-Deoxy-D-ribose 1-phosphate (R01969, EC 2.4.2.1). Catalysed by purine-nucleoside phosphorylase: llh_7990.
  GTP <=> dGTP. GTP + Formate <=> dGTP + CO2 + H2O (R11633, EC 1.1.98.6). Catalysed by ribonucleoside-triphosphate reductase (formate): llh_13650.
  Dihydrofolate <=> Folate. Dihydrofolate + NAD+ <=> Folate + NADH + H+ (R02235, EC 1.5.1.3). Catalysed by dihydrofolate reductase: llh_6385.
  Folate <=> Tetrahydrofolate. Tetrahydrofolate + 2 NAD+ <=> Folate + 2 NADH + 2 H+ (R00937, EC 1.5.1.3). Catalysed by dihydrofolate reductase: llh_6385.
  Folinic acid <=> 5,10-Methenyltetrahydrofolate. ATP + Folinic acid + H+ <=> ADP + Orthophosphate + 5,10-Methenyltetrahydrofolate (R02301, EC 6.3.3.2). Catalysed by 5-formyltetrahydrofolate cyclo-ligase: llh_1070.
  Tetrahydrofolate <=> 10-Formyltetrahydrofolate. L-Methionyl-tRNA + 10-Formyltetrahydrofolate <=> Tetrahydrofolate + N-Formylmethionyl-tRNA (R03940, EC 2.1.2.9). Catalysed by methionyl-tRNA formyltransferase: llh_10905.
  Tetrahydrofolate <=> 5,10-Methenyltetrahydrofolate. 5'-Phosphoribosylglycinamide + 5,10-Methenyltetrahydrofolate + H2O <=> 5'-Phosphoribosyl-N-formylglycinamide + Tetrahydrofolate (R04326, EC 2.1.2.2). Catalysed by phosphoribosylglycinamide formyltransferase 1: llh_4965.
  Folate <=> Tetrahydrofolate. Tetrahydrofolate + 2 NADP+ <=> Folate + 2 NADPH + 2 H+ (R00940, EC 1.5.1.3). Catalysed by dihydrofolate reductase: llh_6385.
  Dihydrofolate <=> Folate. Dihydrofolate + NADP+ <=> Folate + NADPH + H+ (R02236, EC 1.5.1.3). Catalysed by dihydrofolate reductase: llh_6385.
  L-Methionine <=> Methanethiol. O-Acetyl-L-homoserine + Methanethiol <=> L-Methionine + Acetate (R00651, EC 2.5.1.49). Catalysed by O-acetylhomoserine (thiol)-lyase: llh_0325.
  Adenosine <=> Adenine. Adenosine + Orthophosphate <=> Adenine + alpha-D-Ribose 1-phosphate (R01561, EC 2.4.2.1). Catalysed by purine-nucleoside phosphorylase: llh_7990.
  AMP <=> Adenine. AMP + Diphosphate <=> Adenine + 5-Phospho-alpha-D-ribose 1-diphosphate (R00190, EC 2.4.2.7). Catalysed by adenine phosphoribosyltransferase: llh_9820.
  dATP <=> dADP. dATP + Pyruvate <=> dADP + Phosphoenolpyruvate (R01138, EC 2.7.1.40). Catalysed by pyruvate kinase: llh_7315.
  dADP <=> dAMP. ATP + dAMP <=> ADP + dADP (R01547, EC 2.7.4.3). Catalysed by adenylate kinase: llh_12090.
  dAMP <=> Deoxyadenosine. dAMP + H2O <=> Deoxyadenosine + Orthophosphate (R02088, EC 3.1.3.5). Catalysed by 5'-nucleotidase: llh_5995.
  Deoxyadenosine <=> Deoxyinosine. Deoxyadenosine + H2O <=> Deoxyinosine + Ammonia (R02556, EC 3.5.4.4). Catalysed by adenosine deaminase: llh_1670.
  Deoxyadenosine <=> Adenine. Deoxyadenosine + Orthophosphate <=> Adenine + 2-Deoxy-D-ribose 1-phosphate (R02557, EC 2.4.2.1). Catalysed by purine-nucleoside phosphorylase: llh_7990.
  ATP <=> dATP. ATP + Formate <=> dATP + CO2 + H2O (R11634, EC 1.1.98.6). Catalysed by ribonucleoside-triphosphate reductase (formate): llh_13650.
  L-Methionine <=> L-Methionine S-oxide. L-Methionine + Thioredoxin disulfide + H2O <=> L-Methionine S-oxide + Thioredoxin (R02025, EC 1.8.4.14). Catalysed by L-methionine (R)-S-oxide reductase: llh_12730.
  1-(5'-Phosphoribosyl)-5-amino-4-imidazolecarboxamide <=> 5-Amino-4-imidazolecarboxyamide. 1-(5'-Phosphoribosyl)-5-amino-4-imidazolecarboxamide + Diphosphate <=> 5-Amino-4-imidazolecarboxyamide + 5-Phospho-alpha-D-ribose 1-diphosphate (R04378, EC 2.4.2.7). Catalysed by adenine phosphoribosyltransferase: llh_9820.
  Hypoxanthine <=> Deoxyinosine. Deoxyinosine + Orthophosphate <=> Hypoxanthine + 2-Deoxy-D-ribose 1-phosphate (R02748, EC 2.4.2.1). Catalysed by purine-nucleoside phosphorylase: llh_7990.
  IMP <=> Hypoxanthine. IMP + Diphosphate <=> Hypoxanthine + 5-Phospho-alpha-D-ribose 1-diphosphate (R01132, EC 2.4.2.8). Catalysed by hypoxanthine phosphoribosyltransferase: llh_0090, llh_4995.
  IMP <=> GMP. IMP + Ammonia + NADP+ <=> GMP + NADPH + H+ (R01134, EC 1.7.1.7). Catalysed by GMP reductase: llh_6330.
  Dimethylallyl diphosphate <=> tRNA containing 6-isopentenyladenosine. Dimethylallyl diphosphate + tRNA adenine <=> Diphosphate + tRNA containing 6-isopentenyladenosine (R01122, EC 2.5.1.75). Catalysed by tRNA dimethylallyltransferase: llh_9865.
  3-Methyl-2-oxobutanoic acid <=> L-Valine. L-Valine + Pyruvate <=> 3-Methyl-2-oxobutanoic acid + L-Alanine (R01215, EC 2.6.1.66). Catalysed by alanine-synthesizing transaminase: llh_1025.
  2-Oxobutanoate <=> Propanoyl-CoA. 2-Oxobutanoate + CoA <=> Propanoyl-CoA + Formate (R06987, EC 2.3.1.54). Catalysed by formate C-acetyltransferase: llh_9665.
  alpha-D-Glucose <=> D-Fructose (R00878, EC 5.3.1.5). Catalysed by xylose isomerase: llh_5060.
  D-Fructose <=> D-Fructose 6-phosphate. ATP + D-Fructose <=> ADP + D-Fructose 6-phosphate (R00760, EC 2.7.1.4). Catalysed by fructokinase: llh_5275.
  D-Fructose 1-phosphate <=> Glycerone phosphate. D-Fructose 1-phosphate <=> Glycerone phosphate + D-Glyceraldehyde (R02568, EC 4.1.2.13). Catalysed by fructose-bisphosphate aldolase, class II: llh_10990.
  D-Mannose <=> D-Mannose 6-phosphate. Protein N(pi)-phospho-L-histidine + D-Mannose <=> Protein histidine + D-Mannose 6-phosphate (R02630, EC 2.7.1.191). Catalysed by mannose PTS system EIIAB component: llh_3960; mannose PTS system EIIC component: llh_3955; mannose PTS system EIID component: llh_3950.
  alpha-D-Glucose <=> beta-D-Glucose (R01602, EC 5.1.3.3). Catalysed by aldose 1-epimerase: llh_11350, llh_5075.
  beta-D-Glucose <=> beta-D-Glucose 6-phosphate. ATP + beta-D-Glucose <=> ADP + beta-D-Glucose 6-phosphate (R01600, EC 2.7.1.2). Catalysed by glucokinase: llh_11680.
  alpha-D-Glucose 6-phosphate <=> alpha-D-Glucose. Protein N(pi)-phospho-L-histidine + D-Glucose <=> Protein histidine + alpha-D-Glucose 6-phosphate (R02738, EC 2.7.1.199). Catalysed by sugar PTS system EIIA component: llh_2510.
  CMP <=> Cytidine. CMP + H2O <=> Cytidine + Orthophosphate (R00511, EC 3.1.3.5). Catalysed by 5'-nucleotidase: llh_5995.
  Cytidine <=> Uridine. Cytidine + H2O <=> Uridine + Ammonia (R01878, EC 3.5.4.5). Catalysed by cytidine deaminase: llh_5615.
  Cytidine <=> Cytosine. Cytidine + Orthophosphate <=> Cytosine + alpha-D-Ribose 1-phosphate (R02296, EC 2.4.2.2). Catalysed by pyrimidine-nucleoside phosphorylase: llh_5600.
  CMP <=> Cytidine. ATP + Cytidine <=> ADP + CMP (R00513, EC 2.7.1.48). Catalysed by uridine kinase: llh_4140.
  CMP <=> Cytidine. UTP + Cytidine <=> UDP + CMP (R00516). Catalysed by uridine kinase: llh_4140.
  CMP <=> Cytidine. GTP + Cytidine <=> GDP + CMP (R00517, EC 2.7.1.48). Catalysed by uridine kinase: llh_4140.
  CMP <=> Cytidine. dATP + Cytidine <=> dADP + CMP (R01548). Catalysed by uridine kinase: llh_4140.
  CMP <=> Cytidine. dGTP + Cytidine <=> dGDP + CMP (R02091). Catalysed by uridine kinase: llh_4140.
  CMP <=> Cytidine. dCTP + Cytidine <=> dCDP + CMP (R02371). Catalysed by uridine kinase: llh_4140.
  CMP <=> Cytidine. dUTP + Cytidine <=> dUDP + CMP (R02372). Catalysed by uridine kinase: llh_4140.
  CDP <=> CMP. ATP + CMP <=> ADP + CDP (R00512, EC 2.7.4.25). Catalysed by CMP/dCMP kinase: llh_3975.
  dUDP <=> dUMP. ATP + dUMP <=> ADP + dUDP (R02098, EC 2.7.4.9). Catalysed by dTMP kinase: llh_2325.
  dUMP <=> dCMP. dCMP + H2O <=> dUMP + Ammonia (R01663, EC 3.5.4.12). Catalysed by dCMP deaminase: llh_6310.
  dUTP <=> UTP. UTP + Formate <=> dUTP + CO2 + H2O (R11635, EC 1.1.98.6). Catalysed by ribonucleoside-triphosphate reductase (formate): llh_13650.
  CTP <=> dCTP. CTP + Formate <=> dCTP + CO2 + H2O (R11636, EC 1.1.98.6). Catalysed by ribonucleoside-triphosphate reductase (formate): llh_13650.
  L-Serine <=> Dehydroalanine. L-Serine <=> Dehydroalanine + H2O (R00590, EC 4.3.1.17). Catalysed by L-serine dehydratase: llh_8615, llh_8620.
  L-Serine <=> 5,10-Methylenetetrahydromethanopterin. L-Serine + 5,6,7,8-Tetrahydromethanopterin <=> 5,10-Methylenetetrahydromethanopterin + Glycine + H2O (R09099, EC 2.1.2.1). Catalysed by glycine hydroxymethyltransferase: llh_10030.
  Chitin <=> N-Acetyl-D-glucosamine. Chitin + H2O <=> N-Acetyl-D-glucosamine + Chitin (R01206, EC 3.2.1.14). Catalysed by chitinase: llh_11145.
  Chitin <=> Chitobiose. Chitin + H2O <=> Chitobiose + Chitin (R02334, EC 3.2.1.14). Catalysed by chitinase: llh_11145.
  Chitobiose <=> N-Acetyl-D-glucosamine. Chitobiose + H2O <=> 2 N-Acetyl-D-glucosamine (R00022, EC 3.2.1.52). Catalysed by beta-N-acetylhexosaminidase: llh_10415.
  Hydroxyproline <=> L-1-Pyrroline-3-hydroxy-5-carboxylate. Hydroxyproline + NAD+ <=> L-1-Pyrroline-3-hydroxy-5-carboxylate + NADH + H+ (R03291, EC 1.5.1.2). Catalysed by pyrroline-5-carboxylate reductase: llh_2635.
  Hydroxyproline <=> L-1-Pyrroline-3-hydroxy-5-carboxylate. Hydroxyproline + NADP+ <=> L-1-Pyrroline-3-hydroxy-5-carboxylate + NADPH + H+ (R03293, EC 1.5.1.2). Catalysed by pyrroline-5-carboxylate reductase: llh_2635.
  alpha-D-Ribose 1-phosphate <=> D-Ribose 5-phosphate (R01057, EC 5.4.2.7). Catalysed by phosphopentomutase: llh_8000.
  UMP <=> Uridine. UMP + H2O <=> Uridine + Orthophosphate (R00963, EC 3.1.3.5). Catalysed by 5'-nucleotidase: llh_5995.
  UMP <=> Uracil. UMP + Diphosphate <=> Uracil + 5-Phospho-alpha-D-ribose 1-diphosphate (R00966, EC 2.4.2.9). Catalysed by uracil phosphoribosyltransferase: llh_11035; pyrimidine operon attenuation protein / uracil phosphoribosyltransferase: llh_4480.
  UMP <=> Uridine. UTP + Uridine <=> UDP + UMP (R00967). Catalysed by uridine kinase: llh_4140.
  UMP <=> Uridine. GTP + Uridine <=> GDP + UMP (R00968, EC 2.7.1.48). Catalysed by uridine kinase: llh_4140.
  UMP <=> Uridine. ITP + Uridine <=> IDP + UMP (R00970). Catalysed by uridine kinase: llh_4140.
  UMP <=> Uridine. dGTP + Uridine <=> dGDP + UMP (R01880). Catalysed by uridine kinase: llh_4140.
  UMP <=> Uridine. dTTP + Uridine <=> dTDP + UMP (R02097). Catalysed by uridine kinase: llh_4140.
  UMP <=> Uridine. dCTP + Uridine <=> dCDP + UMP (R02327). Catalysed by uridine kinase: llh_4140.
  UMP <=> Uridine. dUTP + Uridine <=> dUDP + UMP (R02332). Catalysed by uridine kinase: llh_4140.
  Thiamin diphosphate <=> Thiamin monophosphate. Thiamin diphosphate + H2O <=> Thiamin monophosphate + Orthophosphate (R00615, EC 3.6.1.-). Catalysed by ribosome biogenesis GTPase / thiamine phosphate phosphatase: llh_11110.
  Thiamin diphosphate <=> Thiamin triphosphate. Thiamin diphosphate + ADP <=> Thiamin triphosphate + AMP (R11319, EC 2.7.4.3). Catalysed by adenylate kinase: llh_12090.
  Inositol 1-phosphate <=> myo-Inositol. Inositol 1-phosphate + H2O <=> myo-Inositol + Orthophosphate (R01185, EC 3.1.3.25). Catalysed by myo-inositol-1(or 4)-monophosphatase: llh_10295.
  Menaquinone <=> Menaquinol. Menaquinone + H+ + NADH <=> Menaquinol + NAD+ (R02964, EC 1.6.5.2). Catalysed by NAD(P)H dehydrogenase (quinone): llh_12590.
  2-Polyprenyl-6-methoxy-1,4-benzoquinone <=> 2-Polyprenyl-3-methyl-6-methoxy-1,4-benzoquinone. 2-Polyprenyl-6-methoxy-1,4-benzoquinone + S-Adenosyl-L-methionine <=> 2-Polyprenyl-3-methyl-6-methoxy-1,4-benzoquinone + S-Adenosyl-L-homocysteine (R08774). Catalysed by demethylmenaquinone methyltransferase / 2-methoxy-6-polyprenyl-1,4-benzoquinol methylase: llh_4090.
  Links Ubiquinol and Ubiquinone. 2 Ubiquinol + Oxygen + 4 H+ <=> 2 Ubiquinone + 2 H2O + 4 H+ (R11325, EC 7.1.1.7). Catalysed by cytochrome bd ubiquinol oxidase subunit I: llh_9410; cytochrome bd ubiquinol oxidase subunit II: llh_9405.
  UDP-N-acetylmuramoyl-L-alanyl-gamma-D-glutamyl-meso-2,6-diaminopimelate <=> UDP-N-acetylmuramoyl-L-alanyl-D-glutamyl-6-carboxy-L-lysyl-D-alanyl-D-alanine. ATP + UDP-N-acetylmuramoyl-L-alanyl-gamma-D-glutamyl-meso-2,6-diaminopimelate + D-Alanyl-D-alanine <=> ADP + Orthophosphate + UDP-N-acetylmuramoyl-L-alanyl-D-glutamyl-6-carboxy-L-lysyl-D-alanyl-D-alanine (R04617, EC 6.3.2.10). Catalysed by UDP-N-acetylmuramoyl-tripeptide--D-alanyl-D-alanine ligase: llh_2005.
  UDP-N-acetylmuramoyl-L-alanyl-D-glutamyl-6-carboxy-L-lysyl-D-alanyl-D-alanine <=> Undecaprenyl-diphospho-N-acetylmuramoyl-L-alanyl-D-glutamyl-meso-2,6-diaminopimeloyl-D-alanyl-D-alanine. UDP-N-acetylmuramoyl-L-alanyl-D-glutamyl-6-carboxy-L-lysyl-D-alanyl-D-alanine + di-trans,poly-cis-Undecaprenyl phosphate <=> UMP + Undecaprenyl-diphospho-N-acetylmuramoyl-L-alanyl-D-glutamyl-meso-2,6-diaminopimeloyl-D-alanyl-D-alanine (R05630, EC 2.7.8.13). Catalysed by phospho-N-acetylmuramoyl-pentapeptide-transferase: llh_8355.
  Undecaprenyl-diphospho-N-acetylmuramoyl-L-alanyl-D-glutamyl-meso-2,6-diaminopimeloyl-D-alanyl-D-alanine <=> Undecaprenyl-diphospho-N-acetylmuramoyl-(N-acetylglucosamine)-L-alanyl-D-glutamyl-meso-2,6-diaminopimeloyl-D-alanyl-D-alanine. Undecaprenyl-diphospho-N-acetylmuramoyl-L-alanyl-D-glutamyl-meso-2,6-diaminopimeloyl-D-alanyl-D-alanine + UDP-N-acetyl-alpha-D-glucosamine <=> Undecaprenyl-diphospho-N-acetylmuramoyl-(N-acetylglucosamine)-L-alanyl-D-glutamyl-meso-2,6-diaminopimeloyl-D-alanyl-D-alanine + UDP (R05032, EC 2.4.1.227). Catalysed by UDP-N-acetylglucosamine--N-acetylmuramyl-(pentapeptide) pyrophosphoryl-undecaprenol N-acetylglucosamine transferase: llh_4580.
  Sucrose <=> D-Glucose + D-Fructose. Sucrose + H2O <=> D-Fructose + D-Glucose (R00801, EC 3.2.1.20). Catalysed by alpha-glucosidase: llh_4045.
  1,3-beta-D-Glucan <=> D-Glucose. 1,3-beta-D-Glucan + H2O <=> D-Glucose + 1,3-beta-D-Glucan (R00308, EC 3.2.1.58). Catalysed by glucan 1,3-beta-glucosidase: llh_6495.
  O-Succinyl-L-homoserine <=> 2-Oxobutanoate. O-Succinyl-L-homoserine + H2O <=> 2-Oxobutanoate + Succinate + Ammonia (R00999, EC 2.5.1.48). Catalysed by cystathionine gamma-synthase: llh_11050.
  O-Succinyl-L-homoserine <=> L-Homocysteine. O-Succinyl-L-homoserine + Hydrogen sulfide <=> L-Homocysteine + Succinate (R01288, EC 2.5.1.48). Catalysed by cystathionine gamma-synthase: llh_11050.
  (Indol-3-yl)acetamide <=> Indole-3-acetate. (Indol-3-yl)acetamide + H2O <=> Indole-3-acetate + Ammonia (R03096, EC 3.5.1.4). Catalysed by amidase: llh_1055.
  Nicotinate D-ribonucleotide <=> Nicotinate. Nicotinate D-ribonucleotide + Diphosphate + ADP + Orthophosphate <=> Nicotinate + 5-Phospho-alpha-D-ribose 1-diphosphate + ATP + H2O + H+ (R01724, EC 6.3.4.21). Catalysed by nicotinate phosphoribosyltransferase: llh_6035.
  Nicotinate D-ribonucleotide <=> Nicotinate D-ribonucleoside. Nicotinate D-ribonucleotide + H2O <=> Nicotinate D-ribonucleoside + Orthophosphate (R03346, EC 3.1.3.5). Catalysed by 5'-nucleotidase: llh_5995.
  Nicotinate D-ribonucleoside <=> Nicotinate. Nicotinate D-ribonucleoside + Orthophosphate <=> Nicotinate + alpha-D-Ribose 1-phosphate + H+ (R02295, EC 2.4.2.1). Catalysed by purine-nucleoside phosphorylase: llh_7990.
  NAD+ <=> NADP+. ATP + NAD+ <=> ADP + NADP+ (R00104, EC 2.7.1.23). Catalysed by NAD+ kinase: llh_2125.
  dGDP <=> dGTP. dGTP + Pyruvate <=> dGDP + Phosphoenolpyruvate (R01858, EC 2.7.1.40). Catalysed by pyruvate kinase: llh_7315.
  dGDP <=> dGMP. ATP + dGMP <=> ADP + dGDP (R02090, EC 2.7.4.8). Catalysed by guanylate kinase: llh_10940.
  dCDP <=> dCMP. ATP + dCMP <=> ADP + dCDP (R01665, EC 2.7.4.25). Catalysed by CMP/dCMP kinase: llh_3975.
  L-Alanine <=> D-Alanine (R00401, EC 5.1.1.1). Catalysed by alanine racemase: llh_8495.
  2,3-Dihydroxytoluene <=> 2-Hydroxy-6-keto-2,4-heptadienoate. 2,3-Dihydroxytoluene + Oxygen <=> 2-Hydroxy-6-keto-2,4-heptadienoate (R04089, EC 1.13.11.2). Catalysed by catechol 2,3-dioxygenase: llh_8115.
  L-Citrulline <=> L-Arginine. L-Arginine + H2O <=> L-Citrulline + Ammonia (R00552, EC 3.5.3.6). Catalysed by arginine deiminase: llh_11755.
  4-Guanidinobutanamide <=> 4-Guanidinobutanoate. 4-Guanidinobutanamide + H2O <=> 4-Guanidinobutanoate + Ammonia (R03180, EC 3.5.1.4). Catalysed by amidase: llh_1055.
  Indole <=> L-Tryptophan. L-Serine + Indole <=> L-Tryptophan + H2O (R00674, EC 4.2.1.20). Catalysed by tryptophan synthase alpha chain: llh_5510; tryptophan synthase beta chain: llh_5505.
  Pyridoxamine phosphate <=> Pyridoxamine. ATP + Pyridoxamine <=> ADP + Pyridoxamine phosphate (R02493, EC 2.7.1.35). Catalysed by pyridoxine kinase: llh_10575.
  D-Gluconic acid <=> 6-Phospho-D-gluconate. ATP + D-Gluconic acid <=> ADP + 6-Phospho-D-gluconate (R01737, EC 2.7.1.12). Catalysed by gluconokinase: llh_12670.
  O-Phospho-L-serine <=> L-Cysteine. O-Phospho-L-serine + Hydrogen sulfide <=> L-Cysteine + Orthophosphate (R07274, EC 2.5.1.47). Catalysed by cysteine synthase: llh_10335, llh_8900.
  Thiamine <=> 5-(2-Hydroxyethyl)-4-methylthiazole + 4-Amino-5-hydroxymethyl-2-methylpyrimidine. Thiamine + H2O <=> 4-Amino-5-hydroxymethyl-2-methylpyrimidine + 5-(2-Hydroxyethyl)-4-methylthiazole + H+ (R02133, EC 3.5.99.2). Catalysed by thiaminase (transcriptional activator TenA): llh_3495.
  4-Amino-5-aminomethyl-2-methylpyrimidine <=> 4-Amino-5-hydroxymethyl-2-methylpyrimidine. 4-Amino-5-aminomethyl-2-methylpyrimidine + H2O <=> 4-Amino-5-hydroxymethyl-2-methylpyrimidine + Ammonia (R09993, EC 3.5.99.2). Catalysed by thiaminase (transcriptional activator TenA): llh_3495.
  Thymine <=> Thymidine. Thymidine + Orthophosphate <=> Thymine + 2-Deoxy-D-ribose 1-phosphate (R01570, EC 2.4.2.2). Catalysed by pyrimidine-nucleoside phosphorylase: llh_5600.
  Thymidine <=> dTMP. ATP + Thymidine <=> ADP + dTMP (R01567, EC 2.7.1.21). Catalysed by thymidine kinase: llh_10075.
  Thymidine <=> dTMP. dTMP + H2O <=> Thymidine + Orthophosphate (R01569, EC 3.1.3.5). Catalysed by 5'-nucleotidase: llh_5995.
  Biotin <=> Biotinyl-5'-AMP. ATP + Biotin <=> Diphosphate + Biotinyl-5'-AMP (R01074, EC 6.3.4.15). Catalysed by BirA family transcriptional regulator, biotin operon repressor / biotin---[acetyl-CoA-carboxylase] ligase: llh_10965.
  Biotinyl-5'-AMP <=> Holo-[carboxylase]. Biotinyl-5'-AMP + Apo-[carboxylase] <=> AMP + Holo-[carboxylase] (R05145, EC 6.3.4.15). Catalysed by BirA family transcriptional regulator, biotin operon repressor / biotin---[acetyl-CoA-carboxylase] ligase: llh_10965.
  Starch <=> Dextrin. Starch <=> Dextrin + Maltose (R02112, EC 3.2.1.1, 3.2.1.133). Catalysed by alpha-amylase: llh_4040; cyclomaltodextrinase / maltogenic alpha-amylase / neopullulanase: llh_4020, llh_9440, llh_9445.
  Cyclomaltodextrin <=> Maltodextrin. Cyclomaltodextrin + H2O <=> Maltodextrin (R03122, EC 3.2.1.54). Catalysed by cyclomaltodextrinase / maltogenic alpha-amylase / neopullulanase: llh_4020, llh_9440, llh_9445.
  Maltodextrin <=> Maltose. Maltodextrin + H2O <=> Maltose (R11262, EC 3.2.1.1, 3.2.1.133). Catalysed by alpha-amylase: llh_4040; cyclomaltodextrinase / maltogenic alpha-amylase / neopullulanase: llh_4020, llh_9440, llh_9445.
  Maltose <=> D-Glucose. Maltose + H2O <=> 2 D-Glucose (R00028, EC 3.2.1.20). Catalysed by alpha-glucosidase: llh_4045.
  Maltose <=> D-Glucose. Maltose + Orthophosphate <=> D-Glucose + beta-D-Glucose 1-phosphate (R01555, EC 2.4.1.8). Catalysed by maltose phosphorylase: llh_4050.
  Maltose <=> D-Glucose. Amylose + n D-Glucose <=> n Maltose (R05196, EC 2.4.1.25). Catalysed by 4-alpha-glucanotransferase: llh_9480.
  Tetrahydrobiopterin <=> 7,8-Dihydrobiopterin. Tetrahydrobiopterin + NADP+ <=> 7,8-Dihydrobiopterin + NADPH + H+ (R11765, EC 1.5.1.3). Catalysed by dihydrofolate reductase: llh_6385.
  Reduced FMN <=> FMN. Reduced FMN + NADP+ <=> FMN + NADPH + H+ (R05706, EC 1.5.1.38). Catalysed by FMN reductase (NADPH): llh_10050.
  Propanoate <=> Propanoyl phosphate. ATP + Propanoate <=> ADP + Propanoyl phosphate (R01353, EC 2.7.2.1). Catalysed by acetate kinase: llh_11615, llh_11620.
